NM10 (wtscott31/megasphaera-mjr8396c-gem): lipid IVA biosynthesis (H. pylori)
Organism: an organism or community that the file does not name
3 reactions and 3 genes.

1. UDP-3-O-[(3R)-3-hydroxymyristoyl]-N-acetylglucosamine amidohydrolase (rxn03146_c0), EC 3.5.1.108
   H2O + UDP-3-O-(beta-hydroxymyristoyl)-N-acetylglucosamine ⇌ Acetate + UDP-3-O-(beta-hydroxymyristoyl)-D-glucosamine  (cytosol)
   Genes: APHY01000030_1_41

2. UDP-2,3-bis(3-hydroxytetradecanoyl)glucosamine:2,3-bis-(3-hydroxytetradecanoyl)-alpha-D-glucosaminyl-1-phosphate 2,3-bis(3-hydroxytetradecanoyl)-glucosaminyltransferase (rxn03159_c0), EC 2.4.1.182
   UDP-2,3-bis(3-hydroxytetradecanoyl)glucosamine + Lipid X ⇌ UDP + Lipid A disaccharide  (cytosol)
   Genes: APHY01000030_1_37

3. ATP:2,3,2',3'-tetrakis(3-hydroxytetradecanoyl)-D-glucosaminyl-beta-D-1,6-glucosaminyl-alpha-phosphate 4-O'-phosphotransferase (rxn03181_c0), EC 2.7.1.130
   ATP + Lipid A disaccharide → H+ + ADP + Lipid IV(A)  (cytosol)
   Genes: APHY01000030_1_34